Treponema_bryantii_NK4A124_[TrebryNK4A124_FD] (thh32/MiMiC2): 1,3-propanediol biosynthesis (engineered)
Organism: Treponema bryantii NK4A124
16 reactions and 2 genes.

- ATP + D-fructose-6-phosphate -> H+ + ADP + D-fructose-1,6-bisphosphate in the cytosol. ATP:D-fructose-6-phosphate 1-phosphotransferase (EC 2.7.1.11), encoded by scaffold00013_56455_55448 or scaffold00018_40955_39648.
- CTP + D-fructose-6-phosphate -> H+ + D-fructose-1,6-bisphosphate + CDP in the cytosol. CTP:D-fructose-6-phosphate 1-phosphotransferase (EC 2.7.1.11), encoded by scaffold00013_56455_55448 or scaffold00018_40955_39648.
- UTP + D-fructose-6-phosphate -> H+ + D-fructose-1,6-bisphosphate + UDP in the cytosol. UTP:D-fructose-6-phosphate 1-phosphotransferase (EC 2.7.1.11), encoded by scaffold00013_56455_55448 or scaffold00018_40955_39648.
- ITP + D-fructose-6-phosphate -> H+ + IDP + D-fructose-1,6-bisphosphate in the cytosol. ITP:D-fructose-6-phosphate 1-phosphotransferase (EC 2.7.1.11), encoded by scaffold00013_56455_55448 or scaffold00018_40955_39648.
- ATP + Sedoheptulose7-phosphate -> H+ + ADP + Sedoheptulose 1,7-bisphosphate in the cytosol. ATP:Sedoheptulose 7-phosphate 1-phosphotransferase (EC 2.7.1.11), encoded by scaffold00013_56455_55448 or scaffold00018_40955_39648.
- CTP + Sedoheptulose7-phosphate -> H+ + CDP + Sedoheptulose 1,7-bisphosphate in the cytosol. CTP:Sedoheptulose 7-phosphate 1-phosphotransferase (EC 2.7.1.11), encoded by scaffold00013_56455_55448 or scaffold00018_40955_39648.
- UTP + Sedoheptulose7-phosphate -> H+ + UDP + Sedoheptulose 1,7-bisphosphate in the cytosol. UTP:Sedoheptulose 7-phosphate 1-phosphotransferase (EC 2.7.1.11), encoded by scaffold00013_56455_55448 or scaffold00018_40955_39648.
- ITP + Sedoheptulose7-phosphate -> H+ + IDP + Sedoheptulose 1,7-bisphosphate in the cytosol. ITP:Sedoheptulose 7-phosphate 1-phosphotransferase (EC 2.7.1.11), encoded by scaffold00013_56455_55448 or scaffold00018_40955_39648.
- ATP + D-Tagatose 6-phosphate -> H+ + ADP + D-Tagatose 1,6-biphosphate in the cytosol. ATP:D-tagatose-6-phosphate 1-phosphotransferase (EC 2.7.1.11), encoded by scaffold00013_56455_55448 or scaffold00018_40955_39648.
- CTP + D-Tagatose 6-phosphate -> H+ + CDP + D-Tagatose 1,6-biphosphate in the cytosol. CTP:D-Tagatose 6-phosphate 1-phosphotransferase (EC 2.7.1.11), encoded by scaffold00013_56455_55448 or scaffold00018_40955_39648.
- UTP + D-Tagatose 6-phosphate -> H+ + UDP + D-Tagatose 1,6-biphosphate in the cytosol. UTP:D-Tagatose 6-phosphate 1-phosphotransferase (EC 2.7.1.11), encoded by scaffold00013_56455_55448 or scaffold00018_40955_39648.
- ITP + D-Tagatose 6-phosphate -> H+ + IDP + D-Tagatose 1,6-biphosphate in the cytosol. ITP:D-Tagatose 6-phosphate 1-phosphotransferase (EC 2.7.1.11), encoded by scaffold00013_56455_55448 or scaffold00018_40955_39648.
- CTP + 6-O-phosphonato-beta-D-fructofuranose -> H+ + CDP + 1,6-di-O-phosphonato-beta-D-fructofuranose in the cytosol. CTP:D-fructose-6-phosphate 1-phosphotransferase (EC 2.7.1.11), encoded by scaffold00013_56455_55448 or scaffold00018_40955_39648.
- UTP + 6-O-phosphonato-beta-D-fructofuranose -> H+ + UDP + 1,6-di-O-phosphonato-beta-D-fructofuranose in the cytosol. UTP:D-fructose-6-phosphate 1-phosphotransferase (EC 2.7.1.11), encoded by scaffold00013_56455_55448 or scaffold00018_40955_39648.
- ITP + 6-O-phosphonato-beta-D-fructofuranose -> H+ + IDP + 1,6-di-O-phosphonato-beta-D-fructofuranose in the cytosol. ITP:D-fructose-6-phosphate 1-phosphotransferase (EC 2.7.1.11), encoded by scaffold00013_56455_55448 or scaffold00018_40955_39648.
- ATP + 6-O-phosphonato-beta-D-fructofuranose -> H+ + ADP + 1,6-di-O-phosphonato-beta-D-fructofuranose in the cytosol. ATP:D-fructose-6-phosphate 1-phosphotransferase (EC 2.7.1.11), encoded by scaffold00013_56455_55448 or scaffold00018_40955_39648.

Genes: scaffold00013_56455_55448, scaffold00018_40955_39648